# RNA degradation - Pandoraea pnomenusa DSM 16536
KEGG pathway ppnm03018
Organism: Pandoraea pnomenusa DSM 16536 (Prokaryotes > Bacteria > Betaproteobacteria > Pandoraea)
Derived from the reference map by orthology, which does not show that the pathway is active here.
Class: Genetic Information Processing > Folding, sorting and degradation

[Genes]
- LV28_11295: RNA pyrophosphohydrolase [K08311; EC 3.6.1.-]
- LV28_09925: ribonuclease E [K08300; EC 3.1.26.12]
- eno (LV28_23525): enolase [K01689; EC 4.2.1.11]
- LV28_04575: polyribonucleotide nucleotidyltransferase [K00962; EC 2.7.7.8]
- LV28_08540: DEAD/DEAH box helicase [K11927; EC 5.6.2.7]
- LV28_13315: RNA helicase [K11927; EC 5.6.2.7]
- LV28_00420: ribonuclease R [K12573; EC 3.1.13.1]
- LV28_08510: ATP-dependent DNA helicase RecQ [K03654; EC 5.6.2.4]
- rho (LV28_24155): transcription termination factor Rho [K03628]
- dnaK (LV28_09270): molecular chaperone DnaK [K04043]
- LV28_22870: heat-shock protein Hsp70 [K04043]
- groEL (LV28_07755): molecular chaperone GroEL [K04077; EC 5.6.1.7]
- LV28_24345: RNA-binding protein hfq [K03666]
- LV28_06085: polyphosphate kinase [K00937; EC 2.7.4.1]
- LV28_08755: polyphosphate kinase [K22468; EC 2.7.4.34]
- LV28_09215: poly(A) polymerase [K00970; EC 2.7.7.19]
